One subsystem of AGORA2 Escherichia coli 2853500, a genome-scale metabolic model of Escherichia coli 2853500, version 2.01: 19 reactions and 12 genes.

reaction | equation | compartment | EC | gene rule | PMID
8-amino-7-oxononanoate synthase | L-alanine + H+ + Pimeloyl-CoA <-> 8-Amino-7-oxononanoate + CO2 + CoA | cytosol | 2.3.1.47 | - | -
adenosylmethionine-8-amino-7-oxononanoate transaminase | 8-Amino-7-oxononanoate + S-Adenosyl-L-methionine <-> S-Adenosyl-4-methylthio-2-oxobutanoate + 7,8-Diaminononanoate | cytosol | 2.6.1.62 | 1116020.3.1076.peg | -
dethiobiotin synthase | ATP + CO2 + 7,8-Diaminononanoate -> ADP + Dethiobiotin + 3 H+ + phosphate | cytosol | 6.3.3.3 | 1116020.3.1080.peg or 1116020.3.1716.peg | -
Biotin synthase | S-Adenosyl-L-methionine + Dethiobiotin + Sulfur -> Biotin + 5-Deoxyadenosine + H+ + L-methionine | cytosol | 2.8.1.6 | 1116020.3.1077.peg | -
Biotin-amide amidohydrolase | Biotin amide + H2O <-> Biotin + Ammonium | cytosol | - | EC2853500_RS02230 or WP_001295506.1 | -
Biotin sulfoxide reductase | d-biotin d-sulfoxide + H+ + NADH -> Biotin + H2O + NAD+ | cytosol | 1.-.-.- | EC2853500_RS04175 | -
Biotin sulfoxide reductase | d-biotin d-sulfoxide + H+ + NADPH -> Biotin + H2O + NADP+ | cytosol | 1.-.-.- | EC2853500_RS04175 | -
biotin-carboxyl-carrier-protein:carbon-dioxide ligase (ADP-forming) | Holocarboxylase (biotin covalent bound to Lys residue of apoC) + ATP + Bicarbonate -> ADP + Carboxybiotin-carboxyl-carrier protein + H+ + phosphate | cytosol | - | (EC2853500_RS05395 and EC2853500_RS05390 and EC2853500_RS21620 and unknown gene) or WP_000815511.1 | -
Biotinidase (Biotin) | Biocytin + H2O -> Biotin + L-lysine | cytosol | 3.5.1.12 | WP_001295506.1 or EC2853500_RS02230 | -
Malonyl-CoA methyltransferase BioC | S-Adenosyl-L-methionine + Malonyl-CoA -> S-Adenosyl-L-homocysteine + Malonyl-CoA methyl ester | cytosol | 2.1.1.197 | - | -
Malonyl-CoA condensation catalyzed by FabH | H+ + Malonyl-[acyl-carrier protein] + Malonyl-CoA methyl ester -> 3-ketoglutaryl-ACP methyl ester + CO2 + CoA | cytosol | - | - | -
3-ketoacyl-ACP-reductase (FabG) | 3-ketoglutaryl-ACP methyl ester + H+ + NADPH -> 3-hydroxyglutaryl-ACP methyl ester + NADP+ | cytosol | - | - | -
3-hydroxyacyl-ACP-dehydratase (FabZ) | 3-hydroxyglutaryl-ACP methyl ester -> Enoylglutaryl-ACP methyl ester + H2O | cytosol | - | - | -
Enoyl-ACP-reductase (FabI) | Enoylglutaryl-ACP methyl ester + H+ + NADPH -> Glutaryl-ACP methyl ester + NADP+ | cytosol | - | - | -
Glutaryl-ACP condensation catalyzed by FabB or FabF | Glutaryl-ACP methyl ester + H+ + Malonyl-[acyl-carrier protein] -> 3-ketopimeloyl-ACP methyl ester + acyl carrier protein + CO2 | cytosol | - | - | -
3-ketoacyl-ACP-reductase (FabG) | 3-ketopimeloyl-ACP methyl ester + H+ + NADPH -> 3-hydroxypimeloyl-ACP methyl ester + NADP+ | cytosol | - | - | -
3-hydroxyacyl-ACP-dehydratase (FabZ) | 3-hydroxypimeloyl-ACP methyl ester -> Enoylpimeloyl-ACP methyl ester + H2O | cytosol | - | - | -
Enoyl-ACP-reductase (FabI) | Enoylpimeloyl-ACP methyl ester + H+ + NADPH -> NADP+ + Pimeloyl-ACP methyl ester | cytosol | - | - | -
Cleavage of ester from pimeloyl-ACP methyl ester (BioH) | H2O + Pimeloyl-ACP methyl ester -> H+ + methanol + Pimeloyl-ACP | cytosol | 3.1.1.85 | 1116020.3.4035_4.peg | -

Genes: 1116020.3.1076.peg, EC2853500_RS02230, WP_001295506.1, EC2853500_RS04175, EC2853500_RS05395, EC2853500_RS05390, EC2853500_RS21620, WP_000815511.1, 1116020.3.1077.peg, 1116020.3.1080.peg, 1116020.3.1716.peg, 1116020.3.4035_4.peg

Subsystem: Biotin metabolism